SRR9205702.asm1 (Gibbons-Lab/2021_microbiome_course_data): Fructose and mannose metabolism
Organism: an organism or community that the file does not name
6 reactions and 4 genes.
The model file names no subsystems; reactions are grouped by the subsystem or pathway that their identifiers have in BiGG, VMH, KEGG or MetaCyc, so a group may be only a fragment of its pathway.

- ATP + D-Galactose → ADP + D-Galactose 6-phosphate + H+ in the cytosol. A6PAG, no gene assigned.
- CTP + D-Fructose 6-phosphate → CDP + D-Fructose 1,6-bisphosphate + H+ in the cytosol. CD6P, encoded by k141_1_105.
- D-Fructose 1-phosphate ⇌ Dihydroxyacetone phosphate + D-Glyceraldehyde in the cytosol. D Fructose 1 phosphate D glyceraldehyde 3 phosphate lyase (EC 4.1.2.13), encoded by k141_72_50.
- D-Fructose 6-phosphate + ITP → D-Fructose 1,6-bisphosphate + H+ + IDP in the cytosol. ID6P, encoded by k141_1_105.
- GTP + H+ + D-Mannose 1-phosphate → GDP-D-mannose + Diphosphate in the cytosol. Mannose 1 phosphate guanylyltransferase (EC 2.7.7.13), encoded by k141_27_12 or k141_44_1.
- D-Fructose 6-phosphate + UTP → D-Fructose 1,6-bisphosphate + H+ + UDP in the cytosol. UTP:D-fructose-6-phosphate 1-phosphotransferase EC:2.7.1.11, encoded by k141_1_105.

Genes: k141_1_105, k141_72_50, k141_27_12, k141_44_1